One subsystem of iCyh755 (Fxe/biomodels), a genome-scale metabolic model of an organism or community that the file does not name: 5 reactions and 4 genes.
The model file names no subsystems; reactions are grouped by the subsystem or pathway that their identifiers have in BiGG, VMH, KEGG or MetaCyc, so a group may be only a fragment of its pathway.

1. Pyridoxamine-5'-phosphate:oxygen oxidoreductase (deaminating), EC 1.4.3.5
   H2O + O2 + Pyridoxamine phosphate -> NH3 + H2O2 + Pyridoxal phosphate  (cytosol)
   Genes: Cyan8802_0957

2. Pyridoxine 5-phosphate:oxygen oxidoreductase (deaminating), EC 1.4.3.5
   O2 + Pyridoxine phosphate <-> H2O2 + H+ + Pyridoxal phosphate  (cytosol)
   Genes: Cyan8802_0957

3. D-erythrose 4-phosphate:NAD+ oxidoreductase, EC 1.2.1.72
   H2O + NAD + D-Erythrose4-phosphate <-> NADH + 2 H+ + 4-Phosphoerythronate  (cytosol)
   Genes: Cyan8802_1697

4. NAD-dependent threonine 4-phosphate dehydrogenase, EC 1.1.1.262
   NAD + 4-(Phosphonooxy)-threonine -> NADH + H+ + 2-Amino-3-oxo-4-phosphonooxybutyrate  (cytosol)
   Genes: Cyan8802_2538

5. pyridoxine 5'-phosphate synthase, EC 2.6.99.2
   1-deoxy-D-xylulose5-phosphate + 3-Amino-2-oxopropyl phosphate <-> 2 H2O + 2 H+ + Phosphate + Pyridoxine phosphate  (cytosol)
   Genes: Cyan8802_4053

Subsystem: Vitamin B6 metabolism